2-methylcitrate cycle II in an organism or community that the file does not name
Subsystem of output_orthofinder_from_LF82 (PaulineGHG/aucomana), a genome-scale metabolic model of an organism or community that the file does not name. It holds 4 reactions and 4 genes.

- (2R,3S)-2-methylisocitrate ⇌ cis-2-methylaconitate + H2O in the cytosol. aconitate hydratase 2, encoded by ECIAI1_0116.
- (2R,3S)-2-methylisocitrate ⇌ succinate + pyruvate in the cytosol. Methylisocitrate lyase, encoded by ECIAI1_0333.
- CoA + propanoate + ATP → propanoyl-CoA + diphosphate + AMP in the cytosol. Propionate--CoA ligase, encoded by ECIAI1_0336.
- propanoyl-CoA + H2O + oxaloacetate ⇌ (2S,3S)-2-methylcitrate + CoA + H+ in the cytosol. 2-methylcitrate synthase, encoded by ECIAI1_0334.

Genes: ECIAI1_0334, ECIAI1_0116, ECIAI1_0333, ECIAI1_0336